A KEGG organism pathway
Organism: Rhizobium sp. BT03 (Prokaryotes > Bacteria > Alphaproteobacteria > Rhizobium)
Genes are placed on KEGG's reference pathway by orthology. The organism may not use every step.
Only part of this genome's gene assignments is listed here.

[Reaction sequence 1]
1. beta-D-Glucose 6-phosphate => D-Glucono-1,5-lactone 6-phosphate. beta-D-Glucose 6-phosphate + NADP+ <=> D-Glucono-1,5-lactone 6-phosphate + NADPH + H+ (R02736, EC 1.1.1.363, 1.1.1.49). Catalysed by glucose-6-phosphate 1-dehydrogenase: zwf (QMO80_001374), zwf (QMO80_001858). Alternatively: beta-D-Glucose 6-phosphate + NAD+ <=> D-Glucono-1,5-lactone 6-phosphate + NADH + H+ (R10907, EC 1.1.1.363). Catalysed by glucose-6-phosphate 1-dehydrogenase: zwf.
2. D-Glucono-1,5-lactone 6-phosphate => 6-Phospho-D-gluconate. D-Glucono-1,5-lactone 6-phosphate + H2O <=> 6-Phospho-D-gluconate (R02035, EC 3.1.1.31). Catalysed by 6-phosphogluconolactonase: pgl (QMO80_001859); 6-phosphogluconolactonase: QMO80_001414.
3. 6-Phospho-D-gluconate => D-Ribulose 5-phosphate. 6-Phospho-D-gluconate + NADP+ <=> D-Ribulose 5-phosphate + CO2 + NADPH + H+ (R01528, EC 1.1.1.44). Catalysed by 6-phosphogluconate dehydrogenase: gndA (QMO80_000079), gnd (QMO80_003396). Alternatively: 6-Phospho-D-gluconate + NAD+ <=> D-Ribulose 5-phosphate + CO2 + NADH + H+ (R10221, EC 1.1.1.343). Catalysed by 6-phosphogluconate dehydrogenase: gndA, gnd.

[Reaction sequence 2 (genes listed for only part of it)]
1. D-Fructose 6-phosphate + D-Glyceraldehyde 3-phosphate <=> D-Erythrose 4-phosphate + D-Xylulose 5-phosphate (R01067, EC 2.2.1.1). Catalysed by transketolase: QMO80_000158, tkt (QMO80_003389).
2. D-Erythrose 4-phosphate + D-Fructose 6-phosphate <=> Sedoheptulose 7-phosphate + D-Glyceraldehyde 3-phosphate. Sedoheptulose 7-phosphate + D-Glyceraldehyde 3-phosphate <=> D-Erythrose 4-phosphate + D-Fructose 6-phosphate (R08575, EC 2.2.1.2). Catalysed by transaldolase: tal (QMO80_003192).
3. Sedoheptulose 7-phosphate + D-Glyceraldehyde 3-phosphate <=> D-Ribose 5-phosphate + D-Xylulose 5-phosphate (R01641, EC 2.2.1.1). Catalysed by transketolase: QMO80_000158, tkt.
4. D-Xylulose 5-phosphate <=> D-Ribulose 5-phosphate. Reaction R01529.
5. D-Ribulose 5-phosphate <=> D-Ribose 5-phosphate. D-Ribose 5-phosphate <=> D-Ribulose 5-phosphate (R01056, EC 5.3.1.6). Catalysed by ribose 5-phosphate isomerase A: rpiA (QMO80_000176).

[Reaction sequence 3 (genes listed for only part of it)]
1. beta-D-Glucose 6-phosphate => D-Glucono-1,5-lactone 6-phosphate. Reaction R02736 (zwf), as in step 1 of reaction sequence 1. Alternatively: Reaction R10907 (zwf), as in step 1 of reaction sequence 1.
2. D-Glucono-1,5-lactone 6-phosphate => 6-Phospho-D-gluconate. Reaction R02035 (pgl, QMO80_001414), as in step 2 of reaction sequence 1.
3. 6-Phospho-D-gluconate => D-Ribulose 5-phosphate. Reaction R01528 (gndA, gnd), as in step 3 of reaction sequence 1. Alternatively: Reaction R10221 (gndA, gnd), as in step 3 of reaction sequence 1.
4. D-Ribulose 5-phosphate <=> D-Xylulose 5-phosphate. Reaction R01529.
5. From the product of step 3: D-Ribulose 5-phosphate <=> D-Ribose 5-phosphate. Reaction R01056 (rpiA), as in step 5 of reaction sequence 2.
6. D-Ribose 5-phosphate + D-Xylulose 5-phosphate <=> Sedoheptulose 7-phosphate + D-Glyceraldehyde 3-phosphate. Reaction R01641 (QMO80_000158, tkt), as in step 3 of reaction sequence 2.
7. Sedoheptulose 7-phosphate + D-Glyceraldehyde 3-phosphate <=> D-Erythrose 4-phosphate + D-Fructose 6-phosphate. Reaction R08575 (tal), as in step 2 of reaction sequence 2.
8. D-Erythrose 4-phosphate + D-Xylulose 5-phosphate <=> D-Fructose 6-phosphate + D-Glyceraldehyde 3-phosphate. Reaction R01067 (QMO80_000158, tkt), as in step 1 of reaction sequence 2.
9. D-Fructose 6-phosphate <=> alpha-D-Glucose 6-phosphate. alpha-D-Glucose 6-phosphate <=> D-Fructose 6-phosphate (R13199, EC 5.3.1.9). Catalysed by glucose-6-phosphate isomerase: pgi (QMO80_002086).
10. alpha-D-Glucose 6-phosphate <=> beta-D-Glucose 6-phosphate (R02739, EC 5.3.1.9). Catalysed by glucose-6-phosphate isomerase: pgi.

[Further reactions]
  D-Fructose 1,6-bisphosphate <=> D-Glyceraldehyde 3-phosphate. D-Fructose 1,6-bisphosphate <=> Glycerone phosphate + D-Glyceraldehyde 3-phosphate (R01068, EC 4.1.2.13). Catalysed by fructose-bisphosphate aldolase, class I: QMO80_004692.
  6-Phospho-D-gluconate => 2-Dehydro-3-deoxy-6-phospho-D-gluconate. 6-Phospho-D-gluconate <=> 2-Dehydro-3-deoxy-6-phospho-D-gluconate + H2O (R02036, EC 4.2.1.12). Catalysed by phosphogluconate dehydratase: edd (QMO80_001860).
  D-Fructose 6-phosphate <=> D-Fructose 1,6-bisphosphate. Diphosphate + D-Fructose 6-phosphate <=> Orthophosphate + D-Fructose 1,6-bisphosphate (R00764, EC 2.7.1.90). Catalysed by diphosphate-dependent phosphofructokinase: QMO80_004027.
  alpha-D-Glucose 6-phosphate <=> beta-D-Fructose 6-phosphate (R02740, EC 5.3.1.9). Catalysed by glucose-6-phosphate isomerase: pgi.
  D-Gluconic acid => 6-Phospho-D-gluconate. ATP + D-Gluconic acid <=> ADP + 6-Phospho-D-gluconate (R01737, EC 2.7.1.12). Catalysed by gluconokinase: QMO80_001825.
  D-Ribose <=> D-Ribose 5-phosphate. ATP + D-Ribose <=> ADP + D-Ribose 5-phosphate (R01051, EC 2.7.1.15). Catalysed by ribokinase: QMO80_002166.
  alpha-D-Ribose 1-phosphate <=> D-Ribose 5-phosphate (R01057, EC 5.4.2.2). Catalysed by phosphoglucomutase: QMO80_003271.
  2-Deoxy-D-ribose 5-phosphate <=> D-Glyceraldehyde 3-phosphate. 2-Deoxy-D-ribose 5-phosphate <=> D-Glyceraldehyde 3-phosphate + Acetaldehyde (R01066, EC 4.1.2.4). Catalysed by deoxyribose-phosphate aldolase: deoC (QMO80_002393).
  Deoxyribose <=> 2-Deoxy-D-ribose 5-phosphate. 2-Deoxy-D-ribose 5-phosphate + ADP <=> Deoxyribose + ATP (R02750, EC 2.7.1.15). Catalysed by ribokinase: QMO80_002166.
  D-Ribose 1,5-bisphosphate => 5-Phospho-alpha-D-ribose 1-diphosphate. D-Ribose 1,5-bisphosphate + ATP <=> 5-Phospho-alpha-D-ribose 1-diphosphate + ADP (R06836, EC 2.7.4.23). Catalysed by ribose 1,5-bisphosphokinase: phnN (QMO80_002434).

The pathway described above: Pentose phosphate pathway - Rhizobium sp. BT03
KEGG pathway rhiz00030
Class: Metabolism > Carbohydrate metabolism

[Modules complete in this genome]
  Pentose phosphate pathway, oxidative phase, glucose-6P => ribulose-5P (M00006)
  Pentose phosphate pathway, non-oxidative phase, fructose-6P => ribose-5P (M00007)
  Entner-Doudoroff pathway, glucose-6P => glyceraldehyde-3P + pyruvate (M00008)
